Carbon fixation in photosynthetic organisms in Pelotomaculum thermopropionicum SI
Subsystem of Pelotomaculum_0 (cgj-tang/MAMBO_MCMC_run), a genome-scale metabolic model of Pelotomaculum thermopropionicum SI. It holds 3 reactions and 4 genes.
The model file names no subsystems; reactions are grouped by the subsystem or pathway that their identifiers have in BiGG, VMH, KEGG or MetaCyc, so a group may be only a fragment of its pathway.

- Sedoheptulose 1,7-bisphosphate <-> Glycerone-phosphate + D-Erythrose4-phosphate in the cytosol_0. Sedoheptulose 1,7-bisphosphate D-glyceraldehyde-3-phosphate-lyase (EC 4.1.2.-, 4.1.2.13), encoded by fig|370438.4.peg.3172.
- D-fructose-6-phosphate + Glyceraldehyde3-phosphate <-> D-Xylulose5-phosphate + D-Erythrose4-phosphate in the cytosol_0. D Fructose 6 phosphate D glyceraldehyde 3 phosphate glycolaldehyde transferase (EC 2.2.1.1), encoded by (fig|370438.4.peg.3079) or (fig|370438.4.peg.3080).
- H2O + Sedoheptulose 1,7-bisphosphate -> Phosphate + Sedoheptulose7-phosphate in the cytosol_0. Sedoheptulose 1,7-bisphosphate 1-phosphohydrolase (EC 3.1.3.11, 3.1.3.37), encoded by fig|370438.4.peg.2103.